# Metabolic pathways - Chenopodium quinoa (quinoa) (part 9 of 9)
KEGG pathway cqi01100
Organism: Chenopodium quinoa (quinoa) (Eukaryotes > Plants > Eudicots > Goosefoot family)
Genes are placed on KEGG's reference pathway by orthology. The organism may not use every step.
Only part of this genome's gene assignments is listed here.

Further reactions:
- Cinnamoyl-CoA <=> trans-Cinnamate. ATP + trans-Cinnamate + CoA <=> AMP + Diphosphate + Cinnamoyl-CoA (R02255, EC 6.2.1.12). Catalysed by 4-coumarate--CoA ligase: 110690543, 110691727, 110693016, 110711057, 110717359, 110721099, 110724262, 110730085, 110730923, 110732640, 110739783.
- (R)-S-Lactoylglutathione <=> Methylglyoxal. (R)-S-Lactoylglutathione <=> Glutathione + Methylglyoxal (R02530, EC 4.4.1.5). Catalysed by lactoylglutathione lyase: 110690977, 110693342.
- Prostaglandin F2alpha <=> Prostaglandin E2. Prostaglandin F2alpha + NADP+ <=> Prostaglandin E2 + NADPH + H+ (R02581, EC 1.1.1.184, 1.1.1.189). Catalysed by carbonyl reductase 1: 110698550, 110704321, 110709284, 110717863, 110738715.
- Prostaglandin E2 <=> Prostaglandin H2. Prostaglandin H2 <=> Prostaglandin E2 (R02265, EC 5.3.99.3). Catalysed by microsomal prostaglandin-E synthase 2: 110720584, 110721703.
- beta-D-Fructose 2,6-bisphosphate <=> beta-D-Fructose 6-phosphate. beta-D-Fructose 2,6-bisphosphate + H2O <=> beta-D-Fructose 6-phosphate + Orthophosphate (R02731, EC 3.1.3.46). Catalysed by 6-phosphofructo-2-kinase / fructose-2,6-biphosphatase 3: 110696102, 110712029.
- beta-D-Fructose 6-phosphate <=> alpha-D-Glucose 6-phosphate. alpha-D-Glucose 6-phosphate <=> beta-D-Fructose 6-phosphate (R02740, EC 5.3.1.9). Catalysed by glucose-6-phosphate isomerase: 110692794, 110706679, 110709730, 110732694.
- 2-Deoxy-D-ribose 5-phosphate <=> Deoxyribose. 2-Deoxy-D-ribose 5-phosphate + ADP <=> Deoxyribose + ATP (R02750, EC 2.7.1.15). Catalysed by ribokinase: 110737884.
- 3-Oxoacyl-[acyl-carrier protein] <=> (3R)-3-Hydroxyacyl-[acyl-carrier protein]. (3R)-3-Hydroxyacyl-[acyl-carrier protein] + NADP+ <=> 3-Oxoacyl-[acyl-carrier protein] + NADPH + H+ (R02767, EC 1.1.1.100). Catalysed by 3-oxoacyl-[acyl-carrier protein] reductase: 110702855, 110707435, 110712365.
- XTP <=> Xanthosine 5'-phosphate. XTP + H2O <=> Xanthosine 5'-phosphate + Diphosphate (R02720, EC 3.6.1.66). Catalysed by XTP/dITP diphosphohydrolase: 110692462, 110704739.
- 3-Mercaptolactate <=> Mercaptopyruvate. 3-Mercaptolactate + NAD+ <=> Mercaptopyruvate + NADH + H+ (R03104, EC 1.1.1.27). Catalysed by L-lactate dehydrogenase: 110704635.
- 4-Trimethylammoniobutanal <=> 4-Trimethylammoniobutanoate. 4-Trimethylammoniobutanal + NAD+ + H2O <=> 4-Trimethylammoniobutanoate + NADH + H+ (R03283, EC 1.2.1.3). Catalysed by aldehyde dehydrogenase (NAD+): 110685874, 110685890, 110686663, 110694133, 110694134, 110694135, 110696021, 110696022, 110700413, 110701311, 110708489, 110709762, 110724605, 110736643; aldehyde dehydrogenase family 7 member A1: 110684394, 110688075.
- 1D-myo-Inositol 3,4,5,6-tetrakisphosphate <=> 1D-myo-Inositol 1,3,4,5,6-pentakisphosphate. ATP + 1D-myo-Inositol 3,4,5,6-tetrakisphosphate <=> ADP + 1D-myo-Inositol 1,3,4,5,6-pentakisphosphate (R03479, EC 2.7.1.134). Catalysed by inositol-1,3,4-trisphosphate 5/6-kinase / inositol-tetrakisphosphate 1-kinase: 110717936.
- 2-Hydroxyglutarate <=> 2-Oxoglutarate. 2-Hydroxyglutarate + FAD <=> 2-Oxoglutarate + FADH2 (R03534, EC 1.1.99.2). Catalysed by 2-hydroxyglutarate dehydrogenase: 110711721, 110714898.
- 3'-AMP <=> Adenosine. 3'-AMP + H2O <=> Adenosine + Orthophosphate (R01562, EC 3.1.3.6). Catalysed by 5'/3'-nucleotidase: 110683054, 110684338, 110684955, 110712967, 110713494, 110719874.
- 3'-UMP <=> Uridine. 3'-UMP + H2O <=> Uridine + Orthophosphate (R01877, EC 3.1.3.6). Catalysed by 5'/3'-nucleotidase: 110683054, 110684338, 110684955, 110712967, 110713494, 110719874.
- Carbamate <=> Carbamoyl phosphate. ATP + Carbamate <=> ADP + Carbamoyl phosphate (R01395, EC 6.3.5.5). Catalysed by carbamoyl-phosphate synthase large subunit: 110685368, 110713923; carbamoyl-phosphate synthase small subunit: 110702481, 110719480.
- (9Z,11E)-(13S)-13-Hydroperoxyoctadeca-9,11-dienoic acid <=> Linoleate. Linoleate + Oxygen <=> (9Z,11E)-(13S)-13-Hydroperoxyoctadeca-9,11-dienoic acid (R03626, EC 1.13.11.12). Catalysed by lipoxygenase: 110696152, 110736162.
- Linoleate <=> Phosphatidylcholine. Phosphatidylcholine + H2O <=> 1-Acyl-sn-glycero-3-phosphocholine + Linoleate (R07064, EC 3.1.1.4). Catalysed by secretory phospholipase A2: 110690870, 110690871, 110692289, 110692290; TAG lipase / steryl ester hydrolase / phospholipase A2 / LPA acyltransferase: 110707389, 110710668.
- Glutaminyl-tRNA <=> L-Glutamine. ATP + L-Glutamine + tRNA(Gln) <=> AMP + Diphosphate + Glutaminyl-tRNA (R03652, EC 6.1.1.18). Catalysed by glutaminyl-tRNA synthetase: 110717330, 110718968, 110738609.
- Aminoacetone <=> Methylglyoxal. Aminoacetone + H2O + Oxygen <=> Methylglyoxal + Ammonia + Hydrogen peroxide (R02529, EC 1.4.3.21). Catalysed by primary-amine oxidase: 110684851, 110692771, 110699680, 110709299, 110712357, 110713448, 110732717.
- Tryparedoxin <=> Tryparedoxin disulfide. 2'-Deoxyribonucleoside diphosphate + Tryparedoxin disulfide + H2O <=> Ribonucleoside diphosphate + Tryparedoxin (R08363, EC 1.17.4.1). Catalysed by ribonucleoside-diphosphate reductase subunit M1: 110682052, 110695212; ribonucleoside-diphosphate reductase subunit M2: 110681929, 110695094, 110717748, 110722115.
- Protein lysine <=> Protein N6-methyl-L-lysine. Protein lysine + S-Adenosyl-L-methionine <=> Protein N6-methyl-L-lysine + S-Adenosyl-L-homocysteine (R03875, EC 2.1.1.354, 2.1.1.355, 2.1.1.356, 2.1.1.357, 2.1.1.368, 2.1.1.369, 2.1.1.60). Catalysed by [histone H3]-lysine9 N-trimethyltransferase EHMT: 110692535, 110702627, 110727202, 110727304, 110730304; [histone H3]-lysine4/36 N-trimethyltransferase SMYD: 110704405, 110713877; [histone H3]-lysine27 N-trimethyltransferase EZH2: 110733034; [histone H3]-lysine36 N-dimethyltransferase SETMAR: 110721162, 110739872; calmodulin-lysine N-methyltransferase: 110694716, 110724667; [histone H3]-lysine4 N-trimethyltransferase ATXR3: 110694031, 110712030; [histone H3]-lysine9 N-dimethyltransferase: 110682666, 110737374; [histone H3]-lysine27 N-methyltransferase: 110682019, 110695182, 110725520, 110738847.
- Protein N6-methyl-L-lysine <=> Protein N6,N6-dimethyl-L-lysine. S-Adenosyl-L-methionine + Protein N6-methyl-L-lysine <=> S-Adenosyl-L-homocysteine + Protein N6,N6-dimethyl-L-lysine (R04866, EC 2.1.1.354, 2.1.1.355, 2.1.1.356, 2.1.1.357, 2.1.1.368, 2.1.1.60). Catalysed by [histone H3]-lysine9 N-trimethyltransferase EHMT: 110692535, 110702627, 110727202, 110727304, 110730304; [histone H3]-lysine4/36 N-trimethyltransferase SMYD: 110704405, 110713877; [histone H3]-lysine27 N-trimethyltransferase EZH2: 110733034; [histone H3]-lysine36 N-dimethyltransferase SETMAR: 110721162, 110739872; calmodulin-lysine N-methyltransferase: 110694716, 110724667; [histone H3]-lysine4 N-trimethyltransferase ATXR3: 110694031, 110712030; [histone H3]-lysine9 N-dimethyltransferase: 110682666, 110737374.
- Protein N6,N6-dimethyl-L-lysine <=> Protein N6,N6,N6-trimethyl-L-lysine. S-Adenosyl-L-methionine + Protein N6,N6-dimethyl-L-lysine <=> S-Adenosyl-L-homocysteine + Protein N6,N6,N6-trimethyl-L-lysine (R04867, EC 2.1.1.354, 2.1.1.355, 2.1.1.356, 2.1.1.60). Catalysed by [histone H3]-lysine9 N-trimethyltransferase EHMT: 110692535, 110702627, 110727202, 110727304, 110730304; [histone H3]-lysine4/36 N-trimethyltransferase SMYD: 110704405, 110713877; [histone H3]-lysine27 N-trimethyltransferase EZH2: 110733034; calmodulin-lysine N-methyltransferase: 110694716, 110724667; [histone H3]-lysine4 N-trimethyltransferase ATXR3: 110694031, 110712030.
- Glutaminyl-tRNA <=> L-Glutamyl-tRNA(Gln). Glutaminyl-tRNA + L-Glutamate + Orthophosphate + ADP <=> L-Glutamyl-tRNA(Gln) + L-Glutamine + ATP + H2O (R03905, EC 6.3.5.7). Catalysed by aspartyl-tRNA(Asn)/glutamyl-tRNA(Gln) amidotransferase subunit A: 110704823; aspartyl-tRNA(Asn)/glutamyl-tRNA(Gln) amidotransferase subunit C: 110705514, 110740232.
- 3'-CMP <=> Cytidine. 3'-CMP + H2O <=> Cytidine + Orthophosphate (R02370, EC 3.1.3.6). Catalysed by 5'/3'-nucleotidase: 110683054, 110684338, 110684955, 110712967, 110713494, 110719874.
- 3-Hydroxyisovaleryl-CoA <=> 3-Methylcrotonyl-CoA. 3-Hydroxyisovaleryl-CoA <=> 3-Methylcrotonyl-CoA + H2O (R04137, EC 4.2.1.17). Catalysed by enoyl-CoA hydratase: 110697293, 110738220.
- Globoside <=> alpha-D-Galactosyl-(1->4)-beta-D-galactosyl-(1->4)-beta-D-glucosyl-(1<->1)-ceramide. alpha-D-Galactosyl-(1->4)-beta-D-galactosyl-(1->4)-beta-D-glucosyl-(1<->1)-ceramide + N-Acetyl-D-galactosamine <=> Globoside + H2O (R04184, EC 3.2.1.52). Catalysed by hexosaminidase: 110701035, 110705660, 110736365.
- alpha-D-Galactosyl-(1->4)-beta-D-galactosyl-(1->4)-beta-D-glucosyl-(1<->1)-ceramide <=> Lactosylceramide. alpha-D-Galactosyl-(1->4)-beta-D-galactosyl-(1->4)-beta-D-glucosyl-(1<->1)-ceramide + H2O <=> D-Galactose + Lactosylceramide (R03618, EC 3.2.1.22). Catalysed by alpha-galactosidase: 110702784, 110716274, 110730743.
- (2S,3S)-3-Hydroxy-2-methylbutanoyl-CoA <=> 2-Methylbut-2-enoyl-CoA. (2S,3S)-3-Hydroxy-2-methylbutanoyl-CoA <=> 2-Methylbut-2-enoyl-CoA + H2O (R04204, EC 4.2.1.17). Catalysed by enoyl-CoA hydratase: 110697293, 110738220.
- 2-Aminoethylphosphonate <=> CMP-2-aminoethylphosphonate. CTP + 2-Aminoethylphosphonate <=> Diphosphate + CMP-2-aminoethylphosphonate (R04247, EC 2.7.7.14). Catalysed by ethanolamine-phosphate cytidylyltransferase: 110689739, 110690874.
- CMP-2-aminoethylphosphonate <=> Diacylglyceryl-2-aminoethylphosphonate. CMP-2-aminoethylphosphonate + 1,2-Diacyl-sn-glycerol <=> CMP + Diacylglyceryl-2-aminoethylphosphonate (R04920, EC 2.7.8.1). Catalysed by ethanolaminephosphotransferase: 110736585.
- O-1-Alk-1-enyl-2-acyl-sn-glycero-3-phosphoethanolamine <=> 1-Alkenyl-2-acylglycerol. O-1-Alk-1-enyl-2-acyl-sn-glycero-3-phosphoethanolamine + H2O <=> 1-Alkenyl-2-acylglycerol + Ethanolamine phosphate (R07381, EC 3.1.4.3). Catalysed by phospholipase C: 110702180, 110736294.
- O-1-Alk-1-enyl-2-acyl-sn-glycero-3-phosphoethanolamine <=> 1-Alkenyl-2-acylglycerol. O-1-Alk-1-enyl-2-acyl-sn-glycero-3-phosphoethanolamine + CMP <=> 1-Alkenyl-2-acylglycerol + CDP-ethanolamine (R07384, EC 2.7.8.1). Catalysed by ethanolaminephosphotransferase: 110736585.
- O-1-Alk-1-enyl-2-acyl-sn-glycero-3-phosphoethanolamine <=> 2-Acyl-1-(1-alkenyl)-sn-glycero-3-phosphate. O-1-Alk-1-enyl-2-acyl-sn-glycero-3-phosphoethanolamine + H2O <=> 2-Acyl-1-(1-alkenyl)-sn-glycero-3-phosphate + Ethanolamine (R07385, EC 3.1.4.4). Catalysed by phospholipase D1/2: 110684299, 110689149, 110703627, 110707948, 110719435, 110719833, 110721654, 110726253, 110733584, 110734995, 110736814.
- Phosphatidylinositol-3,4,5-trisphosphate <=> 1-Phosphatidyl-D-myo-inositol 4,5-bisphosphate. Phosphatidylinositol-3,4,5-trisphosphate + H2O <=> 1-Phosphatidyl-D-myo-inositol 4,5-bisphosphate + Orthophosphate (R04513, EC 3.1.3.67). Catalysed by phosphatidylinositol-3,4,5-trisphosphate 3-phosphatase and dual-specificity protein phosphatase PTEN: 110682347, 110701724.
- D-Galactosyl-N-acetyl-D-galactosaminyl-(N-acetylneuraminyl)-D-galactosyl-D-glucosylceramide <=> N-Acetyl-D-galactosaminyl-(N-acetylneuraminyl)-D-galactosyl-D-glucosylceramide. D-Galactosyl-N-acetyl-D-galactosaminyl-(N-acetylneuraminyl)-D-galactosyl-D-glucosylceramide + H2O <=> N-Acetyl-D-galactosaminyl-(N-acetylneuraminyl)-D-galactosyl-D-glucosylceramide + D-Galactose (R04633, EC 3.2.1.23). Catalysed by beta-galactosidase: 110684321, 110719857.
- N-Acetyl-D-galactosaminyl-(N-acetylneuraminyl)-D-galactosyl-D-glucosylceramide <=> GM3. N-Acetyl-D-galactosaminyl-(N-acetylneuraminyl)-D-galactosyl-D-glucosylceramide + H2O <=> GM3 + N-Acetyl-D-galactosamine (R04586, EC 3.2.1.52). Catalysed by hexosaminidase: 110701035, 110705660, 110736365.
- 5-Hydroxyindoleacetaldehyde <=> 5-Hydroxyindoleacetate. 5-Hydroxyindoleacetaldehyde + NAD+ + H2O <=> 5-Hydroxyindoleacetate + H+ + NADH (R04903, EC 1.2.1.3). Catalysed by aldehyde dehydrogenase (NAD+): 110685874, 110685890, 110686663, 110694133, 110694134, 110694135, 110696021, 110696022, 110700413, 110701311, 110708489, 110709762, 110724605, 110736643; aldehyde dehydrogenase family 7 member A1: 110684394, 110688075.
- 5-Hydroxykynurenamine <=> 5-Hydroxykynurenine. 5-Hydroxykynurenamine + CO2 <=> 5-Hydroxykynurenine (R04909, EC 4.1.1.28). Catalysed by aromatic-L-amino-acid/L-tryptophan decarboxylase: 110689692.
- Selenohomocysteine <=> L-Selenomethionine. Selenohomocysteine + 5-Methyltetrahydropteroyltri-L-glutamate <=> L-Selenomethionine + Tetrahydropteroyltri-L-glutamate (R09365, EC 2.1.1.14). Catalysed by 5-methyltetrahydropteroyltriglutamate--homocysteine methyltransferase: 110688806.
- L-Selenomethionine <=> Methaneselenol. L-Selenomethionine + H2O <=> Methaneselenol + Ammonia + 2-Oxobutanoate (R04770, EC 4.4.1.11). Catalysed by methionine-gamma-lyase: 110732304.
- L-Selenomethionine <=> Se-Methylselenomethionine. S-Adenosyl-L-methionine + L-Selenomethionine <=> S-Adenosyl-L-homocysteine + Se-Methylselenomethionine (R04772, EC 2.1.1.12). Catalysed by methionine S-methyltransferase: 110688317.
- L-Selenomethionine <=> Selenomethionyl-tRNA(Met). ATP + L-Selenomethionine + tRNA(Met) <=> AMP + Diphosphate + Selenomethionyl-tRNA(Met) (R04773, EC 6.1.1.10). Catalysed by methionyl-tRNA synthetase: 110682738, 110698990, 110711477, 110715009, 110735761.
- GA1 <=> GA2. GA1 + H2O <=> GA2 + D-Galactose (R05112, EC 3.2.1.23). Catalysed by beta-galactosidase: 110684321, 110719857.
- GA2 <=> Lactosylceramide. GA2 + H2O <=> Lactosylceramide + N-Acetyl-D-galactosamine (R03492, EC 3.2.1.52). Catalysed by hexosaminidase: 110701035, 110705660, 110736365.
- Guanosine 3'-phosphate <=> Guanosine. Guanosine 3'-phosphate + H2O <=> Guanosine + Orthophosphate (R02148, EC 3.1.3.6). Catalysed by 5'/3'-nucleotidase: 110683054, 110684338, 110684955, 110712967, 110713494, 110719874.
- trans-3-Chloroacrylic acid <=> trans-3-Chloroallyl aldehyde. trans-3-Chloroallyl aldehyde + H2O <=> trans-3-Chloroacrylic acid + 2 H+ (R05237, EC 1.2.1.3). Catalysed by aldehyde dehydrogenase (NAD+): 110685874, 110685890, 110686663, 110694133, 110694134, 110694135, 110696021, 110696022, 110700413, 110701311, 110708489, 110709762, 110724605, 110736643.
- trans-3-Chloroallyl aldehyde <=> trans-3-Chloro-2-propene-1-ol. trans-3-Chloro-2-propene-1-ol + NAD+ <=> trans-3-Chloroallyl aldehyde + NADH + H+ (R05233, EC 1.1.1.1). Catalysed by alcohol dehydrogenase: 110733184; S-(hydroxymethyl)glutathione dehydrogenase / alcohol dehydrogenase: 110699057, 110699058, 110721625, 110728039.
- cis-3-Chloroacrylic acid <=> cis-3-Chloroallyl aldehyde. cis-3-Chloroallyl aldehyde + H2O <=> cis-3-Chloroacrylic acid + 2 H+ (R05238, EC 1.2.1.3). Catalysed by aldehyde dehydrogenase (NAD+): 110685874, 110685890, 110686663, 110694133, 110694134, 110694135, 110696021, 110696022, 110700413, 110701311, 110708489, 110709762, 110724605, 110736643.
- cis-3-Chloroallyl aldehyde <=> cis-3-Chloro-2-propene-1-ol. cis-3-Chloro-2-propene-1-ol + NAD+ <=> cis-3-Chloroallyl aldehyde + NADH + H+ (R05234, EC 1.1.1.1). Catalysed by alcohol dehydrogenase: 110733184; S-(hydroxymethyl)glutathione dehydrogenase / alcohol dehydrogenase: 110699057, 110699058, 110721625, 110728039.
- Chloroacetic acid <=> Chloroacetaldehyde. Chloroacetaldehyde + NAD+ + H2O <=> Chloroacetic acid + NADH + H+ (R05286, EC 1.2.1.3). Catalysed by aldehyde dehydrogenase (NAD+): 110685874, 110685890, 110686663, 110694133, 110694134, 110694135, 110696021, 110696022, 110700413, 110701311, 110708489, 110709762, 110724605, 110736643.
- cis-2-Chloro-4-carboxymethylenebut-2-en-1,4-olide <=> 2-Chloromaleylacetate. cis-2-Chloro-4-carboxymethylenebut-2-en-1,4-olide + H2O <=> 2-Chloromaleylacetate (R05511, EC 3.1.1.45). Catalysed by carboxymethylenebutenolidase: 110725231, 110737934.
- 1-Phosphatidyl-1D-myo-inositol 3,5-bisphosphate <=> 1-Phosphatidyl-1D-myo-inositol 3-phosphate. ATP + 1-Phosphatidyl-1D-myo-inositol 3-phosphate <=> ADP + 1-Phosphatidyl-1D-myo-inositol 3,5-bisphosphate (R05802, EC 2.7.1.150). Catalysed by 1-phosphatidylinositol-3-phosphate 5-kinase: 110714014, 110721846.
- L-Allothreonine <=> Glycine. L-Allothreonine <=> Glycine + Acetaldehyde (R06171, EC 4.1.2.48). Catalysed by threonine aldolase: 110704567.
- 1-(1-Alkenyl)-sn-glycero-3-phosphoethanolamine <=> O-1-Alk-1-enyl-2-acyl-sn-glycero-3-phosphoethanolamine. O-1-Alk-1-enyl-2-acyl-sn-glycero-3-phosphoethanolamine + H2O <=> 1-(1-Alkenyl)-sn-glycero-3-phosphoethanolamine + Carboxylate (R07379, EC 3.1.1.4). Catalysed by secretory phospholipase A2: 110690870, 110690871, 110692289, 110692290; TAG lipase / steryl ester hydrolase / phospholipase A2 / LPA acyltransferase: 110707389, 110710668.
- Typhasterol <=> Castasterone. Typhasterol + NADPH + H+ + Oxygen <=> Castasterone + NADP+ + H2O (R07470, EC 1.14.-.-). Catalysed by typhasterol/6-deoxotyphasterol 2alpha-hydroxylase: 110684386.
- 4-Fluoromuconolactone <=> 2-Maleylacetate. 4-Fluoromuconolactone + H2O <=> 2-Maleylacetate + Hydrofluoric acid (R08121, EC 3.1.1.45). Catalysed by carboxymethylenebutenolidase: 110725231, 110737934.
- 9-cis-Retinol <=> 9-cis-Retinal. 9-cis-Retinol + NADP+ <=> 9-cis-Retinal + NADPH + H+ (R08383, EC 1.1.1.-). Catalysed by dehydrogenase/reductase SDR family member 4: 110731271.
- Chlorophyll b <=> Chlorophyllide b. Chlorophyllide b + Phytyl diphosphate <=> Chlorophyll b + Diphosphate (R09067, EC 2.5.1.62). Catalysed by chlorophyll/bacteriochlorophyll a synthase: 110710703.
- Chlorophyll b <=> Chlorophyllide b. Chlorophyll b + H2O <=> Chlorophyllide b + Phytol (R09068, EC 3.1.1.14). Catalysed by chlorophyllase: 110719158.
- Leukotriene C4 <=> Leukotriene D4. Leukotriene C4 + H2O <=> Leukotriene D4 + L-Glutamate (R09875, EC 3.4.19.14). Catalysed by gamma-glutamyltranspeptidase / glutathione hydrolase / leukotriene-C4 hydrolase: 110690894.
- Linamarin <=> Acetone cyanohydrin. Linamarin + H2O <=> Acetone cyanohydrin + beta-D-Glucose (R10040, EC 3.2.1.21). Catalysed by beta-glucosidase: 110695968, 110695971, 110712919, 110716821, 110736157; beta-glucosidase: 110682447, 110682448, 110683189, 110683418, 110683530, 110685747, 110685748, 110688204, 110688304, 110688825, 110724576, 110737394; beta-glucosidase: 110684308, 110687336, 110693304, 110719843, 110720110.
- Very-long-chain (3R)-3-hydroxyacyl-CoA <=> Very-long-chain 3-oxoacyl-CoA. Very-long-chain (3R)-3-hydroxyacyl-CoA + NADP+ <=> Very-long-chain 3-oxoacyl-CoA + NADPH + H+ (R10826, EC 1.1.1.330). Catalysed by 17beta-estradiol 17-dehydrogenase / very-long-chain 3-oxoacyl-CoA reductase: 110710104, 110712414, 110712528.
- 1-Phosphatidyl-1D-myo-inositol 3,5-bisphosphate <=> 1-Phosphatidyl-1D-myo-inositol 5-phosphate. 1-Phosphatidyl-1D-myo-inositol 3,5-bisphosphate + H2O <=> 1-Phosphatidyl-1D-myo-inositol 5-phosphate + Orthophosphate (R10928, EC 3.1.3.95). Catalysed by myotubularin-related protein 1/2: 110698353.
- (S)-2-Aminobutanoate <=> 2-Oxobutanoate. (S)-2-Aminobutanoate + 2-Oxoglutarate <=> 2-Oxobutanoate + L-Glutamate (R10991, EC 2.6.1.42). Catalysed by branched-chain amino acid aminotransferase: 110686173, 110690904, 110690905, 110691105, 110692325, 110692373, 110692375, 110719991, 110722530, 110732056.
- (S)-2-Aminobutanoate <=> 2-Oxobutanoate. L-Alanine + 2-Oxobutanoate <=> Pyruvate + (S)-2-Aminobutanoate (R10992, EC 2.6.1.44). Catalysed by alanine-glyoxylate transaminase / (R)-3-amino-2-methylpropionate-pyruvate transaminase: 110698132, 110728548, 110730754, 110733828, 110735393.
- Dolichol <=> Dolichyl phosphate. CTP + Dolichol <=> CDP + Dolichyl phosphate (R01018, EC 2.7.1.108). Catalysed by dolichol kinase: 110730924.
- C22972 <=> C22966 + Hexadecanoic acid. C22972 + H2O <=> C22966 + Hexadecanoic acid (R12687, EC 3.-.-.-). Catalysed by GPI inositol-deacylase: 110733661.
- C22966 <=> C22967. C22966 + H2O <=> C22967 + Unsaturated fatty acid (R13395, EC 3.1.1.-). Catalysed by post-GPI attachment to proteins factor 3: 110706561.
- Daidzin <=> Daidzein. Daidzin + H2O <=> Daidzein + beta-D-Glucose (R13051, EC 3.2.1.21). Catalysed by beta-glucosidase: 110682447, 110682448, 110683189, 110683418, 110683530, 110685747, 110685748, 110688204, 110688304, 110688825, 110724576, 110737394; beta-glucosidase: 110684308, 110687336, 110693304, 110719843, 110720110.
- Acyl-[acyl-carrier protein] + Malonyl-[acyl-carrier protein] <=> 3-Oxoacyl-[acyl-carrier protein] + CO2 + Acyl-carrier protein (R02768, EC 2.3.1.179). Catalysed by 3-oxoacyl-[acyl-carrier-protein] synthase II: 110691882, 110701938, 110721806.

Other genes on the map:
- 110703539: ubiquinol-cytochrome c reductase cytochrome b subunit [K00412]
- cob (39331964): ubiquinol-cytochrome c reductase cytochrome b subunit [K00412]
- 110711113: cytochrome b-c1 complex subunit 6-like [K00416]
- 110709499: uncharacterized protein LOC110709499 [K00417]
- 110729446: cytochrome b-c1 complex subunit 9-like [K00419]
- atpI (32958929): F-type H+-transporting ATPase subunit a [K02108]
- atp8 (39331929): ATP synthase subunit 8 [K02109]
- atpH (32958928): F-type H+-transporting ATPase subunit c [K02110]
- atpA (32959015): F-type H+/Na+-transporting ATPase subunit alpha [K02111; EC 7.1.2.2, 7.2.2.1]
- atpB (32958949): F-type H+/Na+-transporting ATPase subunit beta [K02112; EC 7.1.2.2, 7.2.2.1]
- 110711486: ATP synthase delta chain, chloroplastic-like [K02113]
- 110731711: uncharacterized protein LOC110731711 [K02113]
- atpE (32958950): F-type H+-transporting ATPase subunit epsilon [K02114]
- 110723845: ATP synthase gamma chain 2, chloroplastic-like [K02115]
- atp6 (39331961): F-type H+-transporting ATPase subunit a [K02126]
- 110703547: F-type H+-transporting ATPase subunit c [K02128]
- atp9 (39331939): F-type H+-transporting ATPase subunit c [K02128]
- atp1 (39331944): F-type H+-transporting ATPase subunit alpha [K02132]
- 110732461: F-type H+-transporting ATPase subunit epsilon [K02135]
- 110702606: uncharacterized protein LOC110702606 [K02140]
- 110701047: V-type proton ATPase subunit H-like [K02144]
- 110736379: V-type proton ATPase subunit H-like isoform X1 [K02144]
- 110699516: V-type proton ATPase catalytic subunit A-like [K02145; EC 7.1.2.2]
- 110697072: V-type proton ATPase subunit C-like [K02148]
- 110729675: V-type proton ATPase subunit C-like [K02148]
- 110715352: V-type proton ATPase subunit D-like [K02149]
- 110729855: V-type proton ATPase subunit G 1-like [K02152]
- 110723947: V-type proton ATPase subunit e2 [K02153]
- 110705189: V-type proton ATPase 16 kDa proteolipid subunit [K02155]
- 110709862: V-type proton ATPase 16 kDa proteolipid subunit [K02155]
- cox1 (39331972): cytochrome c oxidase subunit 1 [K02256; EC 7.1.1.9]
- 110695493: cytochrome c oxidase assembly protein COX11, mitochondrial-like isoform X1 [K02258]
- 110724391: cytochrome c oxidase assembly protein COX11, mitochondrial-like isoform X1 [K02258]
- 110737642: cytochrome c oxidase assembly protein subunit 17 [K02260]
- cox2 (39331948): cytochrome c oxidase subunit 2 [K02261]
- 110703544: cytochrome c oxidase subunit 3 [K02262]
- cox3 (39331935): cytochrome c oxidase subunit 3 [K02262]
- 110686160: cytochrome c oxidase subunit 6a, mitochondrial-like [K02266]
- 110687682: cytochrome c oxidase subunit 6b-1-like [K02267]
- 110706622: cytochrome c oxidase subunit 6b-1-like [K02267]
- petA (32958956): apocytochrome f [K02634]
- petB (32958972): cytochrome b6 [K02635]
- petD (32958973): cytochrome b6-f complex subunit 4 [K02637]
- petG (32958962): cytochrome b6-f complex subunit 5 [K02640]
- psaI (32958953): photosystem I subunit VIII [K02696]
- psaJ (32959029): photosystem I subunit IX [K02697]
- psbB (32958968): photosystem II CP47 chlorophyll apoprotein [K02704]
- psbC (32958937): photosystem II CP43 chlorophyll apoprotein [K02705]
- psbE (32958960): photosystem II cytochrome b559 subunit alpha [K02707]
- psbF (32958959): photosystem II cytochrome b559 subunit beta [K02708]
- psbH (32958971): photosystem II PsbH protein [K02709]
- psbI (32958925): photosystem II PsbI protein [K02710]
- psbJ (32958957): photosystem II PsbJ protein [K02711]
- psbK (32959013): photosystem II PsbK protein [K02712]
- psbL (32958958): photosystem II PsbL protein [K02713]
- psbM (32958935): photosystem II PsbM protein [K02714]
- psbT (32958969): photosystem II PsbT protein [K02718]
- psbZ (32959021): photosystem II PsbZ protein [K02724]
- 110732189: V-type proton ATPase subunit c''2 [K03661]
- petN (32959016): cytochrome b6-f complex subunit 8 [K03689]
- 110695504: NADH dehydrogenase [ubiquinone] iron-sulfur protein 4, mitochondrial-like [K03937]
- 110717484: NADH dehydrogenase [ubiquinone] iron-sulfur protein 6, mitochondrial-like [K03939]
- 110690746: NADH dehydrogenase (ubiquinone) 1 alpha subcomplex subunit 1 [K03945]
- 110715391: NADH dehydrogenase [ubiquinone] 1 alpha subcomplex subunit 8-A-like [K03952]
- 110729904: NADH dehydrogenase [ubiquinone] 1 alpha subcomplex subunit 8-A-like [K03952]
- 110701073: acyl carrier protein 2, mitochondrial-like [K03955]
- 110720461: acyl carrier protein 1, mitochondrial-like [K03955]
- 110721579: acyl carrier protein 1, mitochondrial-like [K03955]
- 110731210: acyl carrier protein 3, mitochondrial-like [K03955]
- 110718869: NADH dehydrogenase [ubiquinone] 1 beta subcomplex subunit 9-like [K03965]
- 110724226: NADH dehydrogenase [ubiquinone] 1 beta subcomplex subunit 10-B-like [K03966]
- 110704257: glycosylphosphatidylinositol anchor attachment 1 protein-like [K05289]
- 110703455: GPI transamidase component PIG-S-like [K05291]
- 110685030: cytochrome c [K08738]
- 110740017: cytochrome c-like [K08738]
- 110724560: cytochrome c6 [K08906]
- 110738975: chlorophyll a-b binding protein 6A, chloroplastic [K08907]
- 110700609: chlorophyll a-b binding protein 4, chloroplastic-like [K08910]
- 110720895: photosystem I chlorophyll a/b-binding protein 5, chloroplastic-like [K08911]
- 110723597: photosystem I chlorophyll a/b-binding protein 5, chloroplastic-like [K08911]
- 110688521: chlorophyll a-b binding protein, chloroplastic [K08912]
- 110701888: chlorophyll a-b binding protein 5, chloroplastic [K08913]
- 110714610: chlorophyll a-b binding protein CP26, chloroplastic-like [K08916]
- 110727356: NADH dehydrogenase [ubiquinone] 1 alpha subcomplex subunit 13-B-like [K11353]
- 110685559: chlorophyll a-b binding protein 7, chloroplastic-like isoform X1 [K14172]
- 110706322: beta-1,3-galactosyltransferase GALT1-like [K14413; EC 2.4.1.-]
- 110692719: betanidin 6-O-glucosyltransferase [K15775; EC 2.4.1.-]
- 110692720: betanidin 6-O-glucosyltransferase [K15775; EC 2.4.1.-]
- 110723289: betanidin 6-O-glucosyltransferase [K15775; EC 2.4.1.-]
- 110723299: betanidin 6-O-glucosyltransferase [K15775; EC 2.4.1.-]
- 110723308: betanidin 6-O-glucosyltransferase [K15775; EC 2.4.1.-]
- 110724858: isoprenylcysteine alpha-carbonyl methylesterase ICME-like [K15889; EC 3.1.1.-]
- 110728160: isoprenylcysteine alpha-carbonyl methylesterase ICME-like [K15889; EC 3.1.1.-]
- 110693639: putative membrane-bound O-acyltransferase C24H6.01c [K25162]
- 110706933: putative membrane-bound O-acyltransferase C24H6.01c isoform X1 [K25162]
- 110714622: tyramine/3-methoxytyramine hydroxylase [K29214; EC 1.14.-.-]
- 110714653: tyramine/3-methoxytyramine hydroxylase [K29214; EC 1.14.-.-]
- 110731693: tyramine/3-methoxytyramine hydroxylase [K29214; EC 1.14.-.-]

Modules complete in this genome:
- Lysine biosynthesis, DAP aminotransferase pathway, aspartate => lysine (M00527)
- Tocopherol/tocotorienol biosynthesis, homogentisate + phytyl/geranylgeranyl-PP => tocopherol/tocotorienol (M00112)
- Jasmonic acid biosynthesis (M00113)
- Valine/isoleucine biosynthesis, pyruvate => valine / 2-oxobutanoate => isoleucine (M00019)
- Serine biosynthesis, glycerate-3P => serine (M00020)
- Cysteine biosynthesis, serine => cysteine (M00021)
- Shikimate pathway, phosphoenolpyruvate + erythrose-4P => chorismate (M00022)
- Tryptophan biosynthesis, chorismate => tryptophan (M00023)
- GABA (gamma-Aminobutyrate) shunt (M00027)
- Riboflavin biosynthesis, plants and bacteria, GTP => riboflavin/FMN/FAD (M00125)
- Ethylene biosynthesis, methionine => ethylene (M00368)
- C10-C20 isoprenoid biosynthesis, plants (M00366)
- Histidine biosynthesis, PRPP => histidine (M00026)
- Ornithine biosynthesis, glutamate => ornithine (M00028)
- Pyrimidine degradation, uracil => beta-alanine, thymine => 3-aminoisobutanoate (M00046)
- De novo purine biosynthesis, PRPP + glutamine => IMP (M00048)
- Adenine ribonucleotide biosynthesis, IMP => ADP,ATP (M00049)
- Guanine ribonucleotide biosynthesis, IMP => GDP,GTP (M00050)
- Pyrimidine ribonucleotide biosynthesis, UMP => UDP/UTP,CDP/CTP (M00052)
- Inositol phosphate metabolism, Ins(1,3,4)P3 => phytate (M00132)
- Deoxyribonucleotide biosynthesis, ADP/GDP/CDP/UDP => dATP/dGTP/dCTP/dUTP (M00053)
- Methionine salvage pathway (M00034)
- Leucine degradation, leucine => acetoacetate + acetyl-CoA (M00036)
- beta-Oxidation, acyl-CoA synthesis (M00086)
- Flavanone biosynthesis, phenylalanine => naringenin (M00137)
- N-glycan precursor biosynthesis (M00055)
- Monolignol biosynthesis, phenylalanine/tyrosine => monolignol (M00039)
- NADH dehydrogenase (ubiquinone) Fe-S protein/flavoprotein complex, mitochondria (M00143)
- NAD(P)H:quinone oxidoreductase, chloroplasts and cyanobacteria (M00145)
- Citrate cycle, first carbon oxidation, oxaloacetate => 2-oxoglutarate (M00010)
- Glyoxylate cycle (M00012)
- Glycolysis, core module involving three-carbon compounds (M00002)
- Gluconeogenesis, oxaloacetate => fructose-6P (M00003)
- PRPP biosynthesis, ribose-5P => PRPP (M00005)
- Glycolysis (Embden-Meyerhof pathway), glucose => pyruvate (M00001)
- Pentose phosphate pathway, non-oxidative phase, fructose-6P => ribose-5P (M00007)
- Coenzyme A biosynthesis, pantothenate => CoA (M00120)
- Heme biosynthesis, plants and bacteria, glutamate => heme (M00121)
- Biotin biosynthesis, pimeloyl-ACP/CoA => biotin (M00123)
- C5 isoprenoid biosynthesis, mevalonate pathway (M00095)
- C5 isoprenoid biosynthesis, non-mevalonate pathway (M00096)
- Acylglycerol degradation (M00098)
- Sphingosine biosynthesis (M00099)
- Sphingosine degradation (M00100)
- C4-dicarboxylic acid cycle, phosphoenolpyruvate carboxykinase type (M00170)
- C4-dicarboxylic acid cycle, NAD - malic enzyme type (M00171)
- C4-dicarboxylic acid cycle, NADP - malic enzyme type (M00172)
- Cytochrome bc1 complex respiratory unit (M00151)
- UDP-Glc biosynthesis, Glc => UDP-Glc (M00549)
- Glycine cleavage system (M00621)
- Assimilatory nitrate reduction, nitrate => ammonia (M00531)
- Photorespiration (M00532)
- N-glycosylation by oligosaccharyltransferase (M00072)
- Isoleucine biosynthesis, threonine => 2-oxobutanoate => isoleucine (M00570)
- F-type ATPase, prokaryotes and chloroplasts (M00157)
- Leucine biosynthesis, 2-oxoisovalerate => 2-oxoisocaproate (M00432)
- Pectin degradation (M00081)
- Fatty acid biosynthesis, elongation (M00083)
- Photosystem II (M00161)
- CAM (Crassulacean acid metabolism), dark (M00168)
- Pyruvate oxidation, pyruvate => acetyl-CoA (M00307)
- beta-Oxidation (M00087)
- Triacylglycerol biosynthesis (M00089)
- Phosphatidylethanolamine (PE) biosynthesis, ethanolamine => PE (M00092)
- Ceramide biosynthesis (M00094)
- Reductive pentose phosphate cycle (Calvin cycle) (M00165)
- CAM (Crassulacean acid metabolism), light (M00169)
- Glycogen biosynthesis, glucose-1P => glycogen/starch (M00854)
- Lipoic acid biosynthesis, plants and bacteria, octanoyl-ACP => dihydrolipoyl-E2/H (M00881)
- Lipoic acid biosynthesis, eukaryotes, octanoyl-ACP => dihydrolipoyl-H (M00882)
- UDP-GlcNAc biosynthesis, eukaryotes, Fru-6P => UDP-GlcNAc (M00892)
- Phenylalanine biosynthesis, chorismate => arogenate => phenylalanine (M00910)
- Pyrimidine deoxyribonucleotide biosynthesis, UDP => dTTP (M00938)
- Gibberellin A12 biosynthesis, plants, GAPP => GA12 (M00927)
- Proline metabolism (M00972)
- Betacyanin biosynthesis, L-tyrosine => amaranthin (M00961)
- Phytosterol biosynthesis, squalene 2,3-epoxide => campesterol/sitosterol (M00917)
- Phylloquinone biosynthesis, chorismate (+ phytyl-PP) => phylloquinol (M00932)
- Plastoquinone biosynthesis, homogentisate + solanesyl-PP => plastoquinol (M00933)
- Pyridoxal phosphate biosynthesis, R5P + glyceraldehyde-3P + glutamine => pyridoxal-P (M00916)
- Thiamine salvage pathway, HMP/HET => TMP (M00899)
- UDP-L-Ara biosynthesis, L-Ala => UDP-L-Ala (M00998)
- GDP-L-Fuc biosynthesis, GDP-Man => GDP-L-Fuc (M01016)
- UDP-Xyl/L-Ara biosynthesis, UDP-Glc => UDP-Xyl => UDP-L-Ala (M00997)
- UDP-GlcA/GalA biosynthesis, UDP-Glc => UDP-GlcA => UDP-GalA (M00999)
- UDP-L-Rha biosynthesis, UDP-Glc => UDP-L-Rha (M01021)
- UDP-GlcA biosynthesis, myo-inositol => GlcA => UDP-GlcA (M00994)
- GDP-Man biosynthesis, Man => GDP-Man (M01015)
- Assimilatory sulfate reduction, plants, sulfate => H2S (M00987)
- Zeaxanthin biosynthesis, lycopene => beta-carotene => zeaxanthin (M01045)
- GDP-Man biosynthesis, Fru-6P => GDP-Man (M01000)
